Riboflavin metabolism in Bacteroides thetaiotaomicron
Subsystem of . (ModelSEED/MicrobiomeNotebooks), a genome-scale metabolic model of Bacteroides thetaiotaomicron. It holds 10 reactions and 6 genes.
The model file names no subsystems; reactions are grouped by the subsystem or pathway that their identifiers have in BiGG, VMH, KEGG or MetaCyc, so a group may be only a fragment of its pathway.

- D-Ribulose5-phosphate => Formate + H+ + 3-4-dihydroxy-2-butanone4-phosphate in the cytosol. D-ribulose 5-phosphate formate-lyase (L-3,4-dihydroxybutan-2-one 4-phosphate-forming) (EC 4.1.99.12), encoded by DOAHDM_01405.
- 4--1-D-Ribitylamino-5-aminouracil + 3-4-dihydroxy-2-butanone4-phosphate => 2 H2O + Phosphate + H+ + 6-7-Dimethyl-8--1-D-ribityllumazine in the cytosol. 5-amino-6-(D-ribitylamino)uracil butanedionetransferase (EC 2.5.1.78), encoded by DOAHDM_11020.
- H+ + 2 6-7-Dimethyl-8--1-D-ribityllumazine => Riboflavin + 4--1-D-Ribitylamino-5-aminouracil in the cytosol. 6,7-Dimethyl-8-(1-D-ribityl)lumazine:6,7-dimethyl-8-(1-D-ribityl)lumazine 2,3-butanediyltransferase (EC 2.5.1.9), encoded by DOAHDM_20715.
- ATP + Riboflavin <=> ADP + FMN + H+ in the cytosol. ATP:riboflavin 5'-phosphotransferase (EC 2.7.1.26), encoded by DOAHDM_02055.
- ATP + FMN => PPi + FAD in the cytosol. ATP:FMN adenylyltransferase (EC 2.7.7.2), encoded by DOAHDM_02055.
- 3 H2O + GTP => PPi + Formate + 3 H+ + 2,5-Diamino-6-(5'-phosphoribosylamino)-4-pyrimidineone in the cytosol. GTP 7,8-8,9-dihydrolase (diphosphate-forming) (EC 3.5.4.25), encoded by DOAHDM_01405.
- H2O + H+ + 2,5-Diamino-6-(5'-phosphoribosylamino)-4-pyrimidineone => NH3 + 5-Amino-6--5-phosphoribosylaminouracil in the cytosol. 2,5-Diamino-6-hydroxy-4-(5-phosphoribosylamino)-pyrimidine 2-aminohydrolase (EC 3.5.4.26), encoded by DOAHDM_08250.
- NADP + 5-Amino-6--5-phosphoribitylaminouracil <=> NADPH + H+ + 5-Amino-6--5-phosphoribosylaminouracil in the cytosol. 5-amino-6-(5-phosphoribitylamino)uracil:NADP+ 1'-oxidoreductase (EC 1.1.1.193), encoded by DOAHDM_08250.
- H2O + H+ + 2,5-diamino-6-ribitylamino-4(3H)-pyrimidinone 5'-phosphate => NH3 + 5-Amino-6--5-phosphoribitylaminouracil in the cytosol. 2,5-diamino-6-ribitylamino-4(3H)-pyrimidinone 5'-phosphate deaminase (EC 3.5.4.-), encoded by DOAHDM_08250.
- H2O + 5-Amino-6--5-phosphoribitylaminouracil => Phosphate + 4--1-D-Ribitylamino-5-aminouracil in the cytosol. pyrimidine phosphatase (EC 3.1.3.-, 3.1.3.104), encoded by DOAHDM_18915.